Generic genome-scale metabolic model of Homo sapiens (QuantitativeBiology/ai-hackathon-humangem): Ubiquinone synthesis
Organism: Homo sapiens
10 reactions and 3 genes.

1. 3- (4-Hydroxyphenyl-)Lactate Formation
   4-hydroxyphenylpyruvate + H+ + NADH → 4-hydroxyphenyllactate + NAD+  (mitochondria)
   Evidence: PMID 11583838, 12232327

2. 4-Hydroxycinnamate Formation
   4-hydroxyphenyllactate → 4-coumarate + H2O  (mitochondria)
   Evidence: PMID 11583838, 12232327

3. P-coumaroyl-CoA formation, EC 6.2.1.12
   4-coumarate + ATP + CoA → 4-coumaroyl-CoA + AMP + PPi  (mitochondria)
   Evidence: PMID 11583838, 12232327

4. 4-hydroxybenzoyl-CoA formation
   4-coumaroyl-CoA + CoA + H2O + NAD+ → 4-hydroxybenzoyl-CoA + acetyl-CoA + H+ + NADH  (mitochondria)
   Evidence: PMID 11583838, 12232327

5. 4-Hydroxybenzoate Formation
   4-hydroxybenzoyl-CoA + H2O → 4-hydroxybenzoate + CoA + H+  (mitochondria)
   Evidence: PMID 11583838, 12232327

6. Hydroxylation of 3-Decaprenyl-4-Hydroxybenzoate (NADH)
   3-decaprenyl-4-hydroxybenzoate + H+ + NADH + O2 → 3,4-dihydroxy-5-all-trans-decaprenylbenzoate + H2O + NAD+  (mitochondria)
   Evidence: PMID 11051212

7. Ubiquinone Biosynthesis Monooxgenase Coq6, EC 1.14.15.-
   2-methoxy-6-(all-trans-decaprenyl)phenol + O2 → H2O + 2-Decaprenyl-6-Methoxy-1,4-Benzoquinone  (mitochondria)
   Genes: COQ6
   Evidence: PMID 11051212, 1965190, 7380842

8. Ubiquinone Biosynthesis Methyltransferase Coq5
   SAM + 2-Decaprenyl-6-Methoxy-1,4-Benzoquinone → H+ + SAH + 2-Decaprenyl-6-Methoxy-3-Methyl-1,4-Benzoquinone  (mitochondria)
   Evidence: PMID 10777520, 1965190, 7380842

9. Ubiquinone Biosynthesis Coq7, EC 3.1.1.1
   H+ + NADPH + O2 + 2-Decaprenyl-6-Methoxy-3-Methyl-1,4-Benzoquinone → H2O + NADP+ + 2-Decaprenyl-5-Hydroxy-6-Methoxy-3-Methyl-1,4-Benzoquinone  (mitochondria)
   Genes: COQ7
   Evidence: PMID 11051212, 1965190, 7380842

10. Methyltransferase Coq3, EC 2.1.1.-
   SAM + 2-Decaprenyl-5-Hydroxy-6-Methoxy-3-Methyl-1,4-Benzoquinone → H+ + SAH + ubiquinone  (mitochondria)
   Genes: COQ3
   Evidence: PMID 10777520, 11051212, 1965190, 7380842

Genes: COQ3, COQ6, COQ7